Pathway: Fatty acid metabolism - Flavivirga eckloniae
KEGG pathway fek01212
Organism: Flavivirga eckloniae (Prokaryotes > Bacteria > Bacteroidota > Flavivirga)
The steps and any description are KEGG's general ones. This genome's genes are matched to them by orthology.
Class: Pathway map

## Fatty acid biosynthesis, elongation (module M00083, complete in this genome)
1) Acetyl-[acyl-carrier protein] + Malonyl-[acyl-carrier protein] => Acetoacetyl-[acp]. Acetyl-[acyl-carrier protein] + Malonyl-[acyl-carrier protein] <=> Acetoacetyl-[acp] + CO2 + Acyl-carrier protein (R04355, EC 2.3.1.179, 2.3.1.41). Catalysed by 3-oxoacyl-[acyl-carrier-protein] synthase I: C1H87_13090, C1H87_13150; 3-oxoacyl-[acyl-carrier-protein] synthase II: C1H87_10880, C1H87_13070, fabF (C1H87_13250), fabF (C1H87_21785).
2) Acetoacetyl-[acp] => (3R)-3-Hydroxybutanoyl-[acyl-carrier protein]. (3R)-3-Hydroxybutanoyl-[acyl-carrier protein] + NADP+ <=> Acetoacetyl-[acp] + NADPH + H+ (R04533, EC 1.1.1.100). Catalysed by 3-oxoacyl-[acyl-carrier protein] reductase: fabG (C1H87_00595), C1H87_06620, C1H87_13155, C1H87_16770.
3) (3R)-3-Hydroxybutanoyl-[acyl-carrier protein] => But-2-enoyl-[acyl-carrier protein]. (3R)-3-Hydroxybutanoyl-[acyl-carrier protein] <=> But-2-enoyl-[acyl-carrier protein] + H2O (R04428, EC 4.2.1.59). Catalysed by 3-hydroxyacyl-[acyl-carrier-protein] dehydratase: C1H87_13035; UDP-3-O-[3-hydroxymyristoyl] N-acetylglucosamine deacetylase / 3-hydroxyacyl-[acyl-carrier-protein] dehydratase: C1H87_00560.
4) But-2-enoyl-[acyl-carrier protein] => Butyryl-[acp]. Butyryl-[acp] + NAD+ <=> But-2-enoyl-[acyl-carrier protein] + NADH + H+ (R04429, EC 1.3.1.9). Catalysed by enoyl-[acyl-carrier protein] reductase I: C1H87_03480; enoyl-[acyl-carrier protein] reductase II: C1H87_03100. Alternatively: Butyryl-[acp] + NADP+ <=> But-2-enoyl-[acyl-carrier protein] + NADPH + H+ (R04430, EC 1.3.1.10). Catalysed by enoyl-[acyl-carrier protein] reductase I: C1H87_03480.
5) Butyryl-[acp] + Malonyl-[acyl-carrier protein] => 3-Oxohexanoyl-[acp]. Butyryl-[acp] + Malonyl-[acyl-carrier protein] <=> 3-Oxohexanoyl-[acp] + CO2 + Acyl-carrier protein (R04952, EC 2.3.1.179, 2.3.1.41). Catalysed by 3-oxoacyl-[acyl-carrier-protein] synthase I: C1H87_13090, C1H87_13150; 3-oxoacyl-[acyl-carrier-protein] synthase II: C1H87_10880, C1H87_13070, fabF.
6) 3-Oxohexanoyl-[acp] => (3R)-3-Hydroxyhexanoyl-[acyl-carrier protein]. (3R)-3-Hydroxyhexanoyl-[acyl-carrier protein] + NADP+ <=> 3-Oxohexanoyl-[acp] + NADPH + H+ (R04953, EC 1.1.1.100). Catalysed by 3-oxoacyl-[acyl-carrier protein] reductase: fabG, C1H87_06620, C1H87_13155, C1H87_16770.
7) (3R)-3-Hydroxyhexanoyl-[acyl-carrier protein] => trans-Hex-2-enoyl-[acp]. (3R)-3-Hydroxyhexanoyl-[acyl-carrier protein] <=> trans-Hex-2-enoyl-[acp] + H2O (R04954, EC 4.2.1.59). Catalysed by 3-hydroxyacyl-[acyl-carrier-protein] dehydratase: C1H87_13035; UDP-3-O-[3-hydroxymyristoyl] N-acetylglucosamine deacetylase / 3-hydroxyacyl-[acyl-carrier-protein] dehydratase: C1H87_00560.
8) trans-Hex-2-enoyl-[acp] => Hexanoyl-[acp]. Hexanoyl-[acp] + NAD+ <=> trans-Hex-2-enoyl-[acp] + NADH + H+ (R04955, EC 1.3.1.9). Catalysed by enoyl-[acyl-carrier protein] reductase I: C1H87_03480; enoyl-[acyl-carrier protein] reductase II: C1H87_03100. Alternatively: Hexanoyl-[acp] + NADP+ <=> trans-Hex-2-enoyl-[acp] + NADPH + H+ (R04956, EC 1.3.1.10). Catalysed by enoyl-[acyl-carrier protein] reductase I: C1H87_03480.
9) Hexanoyl-[acp] + Malonyl-[acyl-carrier protein] => 3-Oxooctanoyl-[acp]. Hexanoyl-[acp] + Malonyl-[acyl-carrier protein] <=> 3-Oxooctanoyl-[acp] + CO2 + Acyl-carrier protein (R04957, EC 2.3.1.179, 2.3.1.41). Catalysed by 3-oxoacyl-[acyl-carrier-protein] synthase I: C1H87_13090, C1H87_13150; 3-oxoacyl-[acyl-carrier-protein] synthase II: C1H87_10880, C1H87_13070, fabF.
10) 3-Oxooctanoyl-[acp] => (3R)-3-Hydroxyoctanoyl-[acyl-carrier protein]. (3R)-3-Hydroxyoctanoyl-[acyl-carrier protein] + NADP+ <=> 3-Oxooctanoyl-[acp] + NADPH + H+ (R04536, EC 1.1.1.100). Catalysed by 3-oxoacyl-[acyl-carrier protein] reductase: fabG, C1H87_06620, C1H87_13155, C1H87_16770.
11) (3R)-3-Hydroxyoctanoyl-[acyl-carrier protein] => trans-Oct-2-enoyl-[acp]. (3R)-3-Hydroxyoctanoyl-[acyl-carrier protein] <=> trans-Oct-2-enoyl-[acp] + H2O (R04537, EC 4.2.1.59). Catalysed by 3-hydroxyacyl-[acyl-carrier-protein] dehydratase: C1H87_13035; UDP-3-O-[3-hydroxymyristoyl] N-acetylglucosamine deacetylase / 3-hydroxyacyl-[acyl-carrier-protein] dehydratase: C1H87_00560.
12) trans-Oct-2-enoyl-[acp] => Octanoyl-[acp]. Octanoyl-[acp] + NAD+ <=> trans-Oct-2-enoyl-[acp] + NADH + H+ (R04958, EC 1.3.1.9). Catalysed by enoyl-[acyl-carrier protein] reductase I: C1H87_03480; enoyl-[acyl-carrier protein] reductase II: C1H87_03100. Alternatively: Octanoyl-[acp] + NADP+ <=> trans-Oct-2-enoyl-[acp] + NADPH + H+ (R04959, EC 1.3.1.10). Catalysed by enoyl-[acyl-carrier protein] reductase I: C1H87_03480.
13) Octanoyl-[acp] + Malonyl-[acyl-carrier protein] => 3-Oxodecanoyl-[acp]. Octanoyl-[acp] + Malonyl-[acyl-carrier protein] <=> 3-Oxodecanoyl-[acp] + CO2 + Acyl-carrier protein (R04960, EC 2.3.1.179, 2.3.1.41). Catalysed by 3-oxoacyl-[acyl-carrier-protein] synthase I: C1H87_13090, C1H87_13150; 3-oxoacyl-[acyl-carrier-protein] synthase II: C1H87_10880, C1H87_13070, fabF.
14) 3-Oxodecanoyl-[acp] => (3R)-3-Hydroxydecanoyl-[acyl-carrier protein]. (3R)-3-Hydroxydecanoyl-[acyl-carrier protein] + NADP+ <=> 3-Oxodecanoyl-[acp] + NADPH (R04534, EC 1.1.1.100). Catalysed by 3-oxoacyl-[acyl-carrier protein] reductase: fabG, C1H87_06620, C1H87_13155, C1H87_16770.
15) (3R)-3-Hydroxydecanoyl-[acyl-carrier protein] => trans-Dec-2-enoyl-[acp]. (3R)-3-Hydroxydecanoyl-[acyl-carrier protein] <=> trans-Dec-2-enoyl-[acp] + H2O (R04535, EC 4.2.1.59). Catalysed by 3-hydroxyacyl-[acyl-carrier-protein] dehydratase: C1H87_13035; UDP-3-O-[3-hydroxymyristoyl] N-acetylglucosamine deacetylase / 3-hydroxyacyl-[acyl-carrier-protein] dehydratase: C1H87_00560.
16) trans-Dec-2-enoyl-[acp] => Decanoyl-[acp]. Decanoyl-[acp] + NAD+ <=> trans-Dec-2-enoyl-[acp] + NADH + H+ (R04961, EC 1.3.1.9). Catalysed by enoyl-[acyl-carrier protein] reductase I: C1H87_03480; enoyl-[acyl-carrier protein] reductase II: C1H87_03100. Alternatively: Decanoyl-[acp] + NADP+ <=> trans-Dec-2-enoyl-[acp] + NADPH + H+ (R04962, EC 1.3.1.10). Catalysed by enoyl-[acyl-carrier protein] reductase I: C1H87_03480.
17) Decanoyl-[acp] + Malonyl-[acyl-carrier protein] => 3-Oxododecanoyl-[acp]. Decanoyl-[acp] + Malonyl-[acyl-carrier protein] <=> 3-Oxododecanoyl-[acp] + CO2 + Acyl-carrier protein (R04963, EC 2.3.1.179, 2.3.1.41). Catalysed by 3-oxoacyl-[acyl-carrier-protein] synthase I: C1H87_13090, C1H87_13150; 3-oxoacyl-[acyl-carrier-protein] synthase II: C1H87_10880, C1H87_13070, fabF.
18) 3-Oxododecanoyl-[acp] => (3R)-3-Hydroxydodecanoyl-[acyl-carrier protein]. (3R)-3-Hydroxydodecanoyl-[acyl-carrier protein] + NADP+ <=> 3-Oxododecanoyl-[acp] + NADPH + H+ (R04964, EC 1.1.1.100). Catalysed by 3-oxoacyl-[acyl-carrier protein] reductase: fabG, C1H87_06620, C1H87_13155, C1H87_16770.
19) (3R)-3-Hydroxydodecanoyl-[acyl-carrier protein] => trans-Dodec-2-enoyl-[acp]. (3R)-3-Hydroxydodecanoyl-[acyl-carrier protein] <=> trans-Dodec-2-enoyl-[acp] + H2O (R04965, EC 4.2.1.59). Catalysed by 3-hydroxyacyl-[acyl-carrier-protein] dehydratase: C1H87_13035; UDP-3-O-[3-hydroxymyristoyl] N-acetylglucosamine deacetylase / 3-hydroxyacyl-[acyl-carrier-protein] dehydratase: C1H87_00560.
20) trans-Dodec-2-enoyl-[acp] => Dodecanoyl-[acyl-carrier protein]. Dodecanoyl-[acyl-carrier protein] + NAD+ <=> trans-Dodec-2-enoyl-[acp] + NADH + H+ (R04724, EC 1.3.1.9). Catalysed by enoyl-[acyl-carrier protein] reductase I: C1H87_03480; enoyl-[acyl-carrier protein] reductase II: C1H87_03100. Alternatively: Dodecanoyl-[acyl-carrier protein] + NADP+ <=> trans-Dodec-2-enoyl-[acp] + NADPH + H+ (R04725, EC 1.3.1.10). Catalysed by enoyl-[acyl-carrier protein] reductase I: C1H87_03480.
21) Dodecanoyl-[acyl-carrier protein] + Malonyl-[acyl-carrier protein] => 3-Oxotetradecanoyl-[acp]. Dodecanoyl-[acyl-carrier protein] + Malonyl-[acyl-carrier protein] <=> 3-Oxotetradecanoyl-[acp] + CO2 + Acyl-carrier protein (R04726, EC 2.3.1.179, 2.3.1.41). Catalysed by 3-oxoacyl-[acyl-carrier-protein] synthase I: C1H87_13090, C1H87_13150; 3-oxoacyl-[acyl-carrier-protein] synthase II: C1H87_10880, C1H87_13070, fabF.
22) 3-Oxotetradecanoyl-[acp] => (3R)-3-Hydroxytetradecanoyl-[acyl-carrier protein]. (3R)-3-Hydroxytetradecanoyl-[acyl-carrier protein] + NADP+ <=> 3-Oxotetradecanoyl-[acp] + NADPH + H+ (R04566, EC 1.1.1.100). Catalysed by 3-oxoacyl-[acyl-carrier protein] reductase: fabG, C1H87_06620, C1H87_13155, C1H87_16770.
23) (3R)-3-Hydroxytetradecanoyl-[acyl-carrier protein] => trans-Tetradec-2-enoyl-[acp]. (3R)-3-Hydroxytetradecanoyl-[acyl-carrier protein] <=> trans-Tetradec-2-enoyl-[acp] + H2O (R04568, EC 4.2.1.59). Catalysed by 3-hydroxyacyl-[acyl-carrier-protein] dehydratase: C1H87_13035; UDP-3-O-[3-hydroxymyristoyl] N-acetylglucosamine deacetylase / 3-hydroxyacyl-[acyl-carrier-protein] dehydratase: C1H87_00560.
24) trans-Tetradec-2-enoyl-[acp] => Tetradecanoyl-[acp]. Tetradecanoyl-[acp] + NAD+ <=> trans-Tetradec-2-enoyl-[acp] + NADH + H+ (R04966, EC 1.3.1.9). Catalysed by enoyl-[acyl-carrier protein] reductase I: C1H87_03480; enoyl-[acyl-carrier protein] reductase II: C1H87_03100. Alternatively: Tetradecanoyl-[acp] + NADP+ <=> trans-Tetradec-2-enoyl-[acp] + NADPH + H+ (R04967, EC 1.3.1.10). Catalysed by enoyl-[acyl-carrier protein] reductase I: C1H87_03480.
25) Tetradecanoyl-[acp] + Malonyl-[acyl-carrier protein] => 3-Oxohexadecanoyl-[acp]. Tetradecanoyl-[acp] + Malonyl-[acyl-carrier protein] <=> 3-Oxohexadecanoyl-[acp] + CO2 + Acyl-carrier protein (R04968, EC 2.3.1.179, 2.3.1.41). Catalysed by 3-oxoacyl-[acyl-carrier-protein] synthase I: C1H87_13090, C1H87_13150; 3-oxoacyl-[acyl-carrier-protein] synthase II: C1H87_10880, C1H87_13070, fabF.
26) 3-Oxohexadecanoyl-[acp] => (3R)-3-Hydroxypalmitoyl-[acyl-carrier protein]. (3R)-3-Hydroxypalmitoyl-[acyl-carrier protein] + NADP+ <=> 3-Oxohexadecanoyl-[acp] + NADPH + H+ (R04543, EC 1.1.1.100). Catalysed by 3-oxoacyl-[acyl-carrier protein] reductase: fabG, C1H87_06620, C1H87_13155, C1H87_16770.
27) (3R)-3-Hydroxypalmitoyl-[acyl-carrier protein] => trans-Hexadec-2-enoyl-[acp]. (3R)-3-Hydroxypalmitoyl-[acyl-carrier protein] <=> trans-Hexadec-2-enoyl-[acp] + H2O (R04544, EC 4.2.1.59). Catalysed by 3-hydroxyacyl-[acyl-carrier-protein] dehydratase: C1H87_13035; UDP-3-O-[3-hydroxymyristoyl] N-acetylglucosamine deacetylase / 3-hydroxyacyl-[acyl-carrier-protein] dehydratase: C1H87_00560.
28) trans-Hexadec-2-enoyl-[acp] => Hexadecanoyl-[acp]. Hexadecanoyl-[acp] + NAD+ <=> trans-Hexadec-2-enoyl-[acp] + NADH + H+ (R04969, EC 1.3.1.9). Catalysed by enoyl-[acyl-carrier protein] reductase I: C1H87_03480; enoyl-[acyl-carrier protein] reductase II: C1H87_03100. Alternatively: Hexadecanoyl-[acp] + NADP+ <=> trans-Hexadec-2-enoyl-[acp] + NADPH + H+ (R04970, EC 1.3.1.10). Catalysed by enoyl-[acyl-carrier protein] reductase I: C1H87_03480.

## Fatty acid biosynthesis, initiation (module M00082, complete in this genome)
1) Acetyl-CoA => Malonyl-CoA. ATP + Acetyl-CoA + HCO3- <=> ADP + Orthophosphate + Malonyl-CoA (R00742, EC 6.4.1.2). Catalysed by acetyl-CoA carboxylase, biotin carboxylase subunit: accC (C1H87_12790); acetyl-CoA carboxylase carboxyl transferase subunit alpha: C1H87_03810; acetyl-CoA carboxylase carboxyl transferase subunit beta: C1H87_06940; acetyl-CoA carboxylase biotin carboxyl carrier protein: C1H87_12785.
2) Malonyl-CoA => Malonyl-[acyl-carrier protein]. Malonyl-CoA + Acyl-carrier protein <=> CoA + Malonyl-[acyl-carrier protein] (R01626, EC 2.3.1.39). Catalysed by [acyl-carrier-protein] S-malonyltransferase: fabD (C1H87_08840).
3) From the substrate of step 1: Acetyl-CoA => Acetyl-[acyl-carrier protein]. Reaction R01624. No gene is listed for this step.
4) Acetyl-[acyl-carrier protein] + Malonyl-[acyl-carrier protein] => Acetoacetyl-[acp]. Reaction R04355 (C1H87_13090, C1H87_13150, C1H87_10880, C1H87_13070, fabF), as in step 1 of module M00083.
* Alternative to steps 3-4: Acetyl-CoA + Malonyl-[acyl-carrier protein] => Acetoacetyl-[acp]. Acetyl-CoA + Malonyl-[acyl-carrier protein] <=> Acetoacetyl-[acp] + CoA + CO2 (R10707, EC 2.3.1.180). Catalysed by 3-oxoacyl-[acyl-carrier-protein] synthase III: C1H87_05600, C1H87_12780, C1H87_13130, C1H87_16910, C1H87_20630.

## Further reactions
* (S)-3-Hydroxyhexadecanoyl-CoA <=> 3-Oxopalmitoyl-CoA. (S)-3-Hydroxyhexadecanoyl-CoA + NAD+ <=> 3-Oxopalmitoyl-CoA + NADH + H+ (R04737, EC 1.1.1.35). Catalysed by 3-hydroxyacyl-CoA dehydrogenase: C1H87_19425.
* 3-Oxopalmitoyl-CoA <=> Tetradecanoyl-CoA + Acetyl-CoA. Tetradecanoyl-CoA + Acetyl-CoA <=> CoA + 3-Oxopalmitoyl-CoA (R03991, EC 2.3.1.16). Catalysed by acetyl-CoA acyltransferase: C1H87_19420.
* (S)-3-Hydroxytetradecanoyl-CoA <=> 3-Oxotetradecanoyl-CoA. (S)-3-Hydroxytetradecanoyl-CoA + NAD+ <=> 3-Oxotetradecanoyl-CoA + NADH (R04739, EC 1.1.1.35). Catalysed by 3-hydroxyacyl-CoA dehydrogenase: C1H87_19425.
* 3-Oxotetradecanoyl-CoA <=> Lauroyl-CoA + Acetyl-CoA. Lauroyl-CoA + Acetyl-CoA <=> CoA + 3-Oxotetradecanoyl-CoA (R03858, EC 2.3.1.16). Catalysed by acetyl-CoA acyltransferase: C1H87_19420.
* (S)-3-Hydroxydodecanoyl-CoA <=> 3-Oxododecanoyl-CoA. (S)-3-Hydroxydodecanoyl-CoA + NAD+ <=> 3-Oxododecanoyl-CoA + NADH + H+ (R04741, EC 1.1.1.35). Catalysed by 3-hydroxyacyl-CoA dehydrogenase: C1H87_19425.
* 3-Oxododecanoyl-CoA <=> Decanoyl-CoA + Acetyl-CoA. Decanoyl-CoA + Acetyl-CoA <=> CoA + 3-Oxododecanoyl-CoA (R04742, EC 2.3.1.16). Catalysed by acetyl-CoA acyltransferase: C1H87_19420.
* (S)-Hydroxydecanoyl-CoA <=> 3-Oxodecanoyl-CoA. (S)-Hydroxydecanoyl-CoA + NAD+ <=> 3-Oxodecanoyl-CoA + NADH + H+ (R04743, EC 1.1.1.35). Catalysed by 3-hydroxyacyl-CoA dehydrogenase: C1H87_19425.
* 3-Oxodecanoyl-CoA <=> Octanoyl-CoA + Acetyl-CoA. Octanoyl-CoA + Acetyl-CoA <=> CoA + 3-Oxodecanoyl-CoA (R03778, EC 2.3.1.16). Catalysed by acetyl-CoA acyltransferase: C1H87_19420.
* (S)-3-Hydroxyoctanoyl-CoA <=> 3-Oxooctanoyl-CoA. (S)-3-Hydroxyoctanoyl-CoA + NAD+ <=> 3-Oxooctanoyl-CoA + NADH + H+ (R04745, EC 1.1.1.35). Catalysed by 3-hydroxyacyl-CoA dehydrogenase: C1H87_19425.
* 3-Oxooctanoyl-CoA <=> Hexanoyl-CoA + Acetyl-CoA. Hexanoyl-CoA + Acetyl-CoA <=> CoA + 3-Oxooctanoyl-CoA (R04747, EC 2.3.1.16). Catalysed by acetyl-CoA acyltransferase: C1H87_19420.
* (S)-Hydroxyhexanoyl-CoA <=> 3-Oxohexanoyl-CoA. (S)-Hydroxyhexanoyl-CoA + NAD+ <=> 3-Oxohexanoyl-CoA + NADH + H+ (R04748, EC 1.1.1.35). Catalysed by 3-hydroxyacyl-CoA dehydrogenase: C1H87_19425.
* 3-Oxohexanoyl-CoA <=> Butanoyl-CoA + Acetyl-CoA. Acetyl-CoA + Butanoyl-CoA <=> CoA + 3-Oxohexanoyl-CoA (R01177, EC 2.3.1.16, 2.3.1.9). Catalysed by acetyl-CoA C-acetyltransferase: C1H87_21605; acetyl-CoA acyltransferase: C1H87_19420.
* (S)-3-Hydroxybutanoyl-CoA <=> Acetoacetyl-CoA. (S)-3-Hydroxybutanoyl-CoA + NAD+ <=> Acetoacetyl-CoA + NADH + H+ (R01975, EC 1.1.1.35). Catalysed by 3-hydroxyacyl-CoA dehydrogenase: C1H87_19425.
* Acetoacetyl-CoA <=> Acetyl-CoA. 2 Acetyl-CoA <=> CoA + Acetoacetyl-CoA (R00238, EC 2.3.1.16, 2.3.1.9). Catalysed by acetyl-CoA C-acetyltransferase: C1H87_21605; acetyl-CoA acyltransferase: C1H87_19420.
* Hexadecanoic acid => Palmitoyl-CoA. ATP + Hexadecanoic acid + CoA <=> AMP + Palmitoyl-CoA + Diphosphate (R01280, EC 6.2.1.3). Catalysed by long-chain-fatty-acid---CoA ligase: C1H87_19435.
* Hexadecanoyl-[acp] => 3-Oxostearoyl-[acp]. Hexadecanoyl-[acp] + Malonyl-[acyl-carrier protein] <=> 3-Oxostearoyl-[acp] + Acyl-carrier protein + CO2 (R07762, EC 2.3.1.179, 2.3.1.41). Catalysed by 3-oxoacyl-[acyl-carrier-protein] synthase I: C1H87_13090, C1H87_13150; 3-oxoacyl-[acyl-carrier-protein] synthase II: C1H87_10880, C1H87_13070, fabF.
* 3-Oxostearoyl-[acp] => (3R)-3-Hydroxyoctadecanoyl-[acyl-carrier protein]. 3-Oxostearoyl-[acp] + NADPH + H+ <=> (3R)-3-Hydroxyoctadecanoyl-[acyl-carrier protein] + NADP+ (R07763, EC 1.1.1.100). Catalysed by 3-oxoacyl-[acyl-carrier protein] reductase: fabG, C1H87_06620, C1H87_13155, C1H87_16770.
* (3R)-3-Hydroxyoctadecanoyl-[acyl-carrier protein] => (2E)-Octadecenoyl-[acp]. (3R)-3-Hydroxyoctadecanoyl-[acyl-carrier protein] <=> (2E)-Octadecenoyl-[acp] + H2O (R07764, EC 2.3.1.-, 4.2.1.-). Catalysed by 3-hydroxyacyl-[acyl-carrier-protein] dehydratase: C1H87_13035.
* (2E)-Octadecenoyl-[acp] => Octadecanoyl-[acyl-carrier protein]. (2E)-Octadecenoyl-[acp] + NADH + H+ <=> Octadecanoyl-[acyl-carrier protein] + NAD+ (R07765, EC 1.3.1.9). Catalysed by enoyl-[acyl-carrier protein] reductase I: C1H87_03480; enoyl-[acyl-carrier protein] reductase II: C1H87_03100.
* Links Octadecanoyl-[acyl-carrier protein] and Oleoyl-[acyl-carrier protein]. Octadecanoyl-[acyl-carrier protein] + 2 Reduced ferredoxin + Oxygen + 2 H+ <=> Oleoyl-[acyl-carrier protein] + 2 Oxidized ferredoxin + 2 H2O (R03370, EC 1.14.19.2). Catalysed by acyl-[acyl-carrier protein] desaturase: C1H87_11455.

## Modules complete in this genome
* beta-Oxidation, acyl-CoA synthesis (M00086)
* Fatty acid biosynthesis, initiation (M00082)
* Fatty acid biosynthesis, elongation (M00083)
